One subsystem of B_longum_NCC2705 (cumbof/muODE), a genome-scale metabolic model of an organism or community that the file does not name: 3 reactions and 3 genes.

1. acetyl-CoA:phosphate acetyltransferase, EC 2.3.1.8
   Phosphate + Acetyl-CoA <=> CoA + Acetylphosphate  (cytosol)
   Genes: NC_004307_2_661

2. ATP:acetate phosphotransferase, EC 2.7.2.1
   ATP + Acetate <=> ADP + Acetylphosphate  (cytosol)
   Genes: NC_004307_2_662 or NC_004307_2_801

3. ATP:propanoate phosphotransferase, EC 2.7.2.15, 2.7.2.1
   ATP + Propionate <=> ADP + Propionyl phosphate  (cytosol)
   Genes: NC_004307_2_662 or NC_004307_2_801

Subsystem: lactate fermentation to acetate, CO2 and hydrogen (Desulfovibrionales)